Cardiolipin Biosynthesis CL(i-13:0/15:0/a-15:0/17:0) (SMP0232774)

Organism: Homo sapiens
Category: Metabolite Pathway / Metabolic

Description:
Cardiolipin (CL) is an important component of the inner mitochondrial membrane where it constitutes about 20% of the total lipid composition. It is essential for the optimal function of numerous enzymes that are involved in mitochondrial energy metabolism (Wikipedia). Cardiolipin biosynthesis occurs mainly in the mitochondria, but there also exists an alternative synthesis route for CDP-diacylglycerol that takes place in the endoplasmic reticulum. This second route may supplement this pathway. All membrane-localized enzymes are coloured dark green in the image. First, dihydroxyacetone phosphate (or glycerone phosphate) from glycolysis is used by the cytosolic enzyme glycerol-3-phosphate dehydrogenase [NAD(+)] to synthesize sn-glycerol 3-phosphate. Second, the mitochondrial outer membrane enzyme glycerol-3-phosphate acyltransferase esterifies an acyl-group to the sn-1 position of sn-glycerol 3-phosphate to form 1-acyl-sn-glycerol 3-phosphate (lysophosphatidic acid or LPA). Third, the enzyme 1-acyl-sn-glycerol-3-phosphate acyltransferase converts LPA into phosphatidic acid (PA or 1,2-diacyl-sn-glycerol 3-phosphate) by esterifying an acyl-group to the sn-2 position of the glycerol backbone. PA is then transferred to the inner mitochondrial membrane to continue cardiolipin synthesis. Fourth, magnesium-dependent phosphatidate cytidylyltransferase catalyzes the conversion of PA into CDP-diacylglycerol. Fifth, CDP-diacylglycerol--glycerol-3-phosphate 3-phosphatidyltransferase synthesizes phosphatidylglycerophosphate (PGP). Sixth, phosphatidylglycerophosphatase and protein-tyrosine phosphatase dephosphorylates PGP to form phosphatidylglycerol (PG). Last, cardiolipin synthase catalyzes the synthesis of cardiolipin by transferring a phosphatidyl group from a second CDP-diacylglycerol to PG. It requires a divalent metal cation cofactor.

Proteins:
Glycerol-3-phosphate dehydrogenase [NAD(+)], cytoplasmic (GPD1, P21695); 1-Acyl-sn-glycerol-3-phosphate acyltransferase epsilon (AGPAT5, Q9NUQ2); Phosphatidate cytidylyltransferase 2 (CDS2, O95674); CDP-diacylglycerol--glycerol-3-phosphate 3-phosphatidyltransferase, mitochondrial (PGS1, Q32NB8); Phosphatidylglycerophosphatase and protein-tyrosine phosphatase 1 (PTPMT1, Q8WUK0); Cardiolipin synthase (CRLS1, Q9UJA2); Glycerol-3-phosphate acyltransferase

Genes in the diagram:
GPAM

Metabolites:
Coenzyme A; Cytidine monophosphate; Cytidine triphosphate; Dihydroxyacetone phosphate; Glycerol 3-phosphate; Hydrogen Ion; Isotridecanoyl-CoA; LysoPA(i-13:0/0:0); NAD; NADH; Pentadecanoyl-CoA; PG(16:0/16:0); Phosphate; Pyrophosphate; Water

Reactions among these elements:
1. Dihydroxyacetone phosphate + NADH => Glycerol 3-phosphate + NAD; catalysed by Glycerol-3-phosphate dehydrogenase [NAD(+)], cytoplasmic (GPD1)
2. Isotridecanoyl-CoA + Glycerol 3-phosphate => Coenzyme A + LysoPA(i-13:0/0:0); catalysed by Glycerol-3-phosphate acyltransferase (GPAM)

References:
PMID 16678169, PMID 21173190, PMID 22409430, PMID 16460752, PMID 24549054, PMID 7772607, PMID 14702039, PMID 17974005